Phenylalanine, tyrosine and tryptophan biosynthesis in Corynebacterium glutamicum (strain ATCC 13032 / DSM 20300 / JCM 1318 / LMG 3730 / NCIMB 10025)
Subsystem of Path2Models BMID000000142521, a genome-scale metabolic model of Corynebacterium glutamicum (strain ATCC 13032 / DSM 20300 / JCM 1318 / LMG 3730 / NCIMB 10025). It holds 29 reactions and 44 genes.
The model assigns no subsystems; reactions are grouped by the KEGG pathway of their KEGG reaction, so a group may be only a fragment of its pathway. Arrows are two-way because the pipeline did not curate directions.

1. L-serine hydro-lyase [adding 1-C-(indol-3-yl)glycerol 3-phosphate; L-tryptophan and glyceraldehyde-3-phosphate-forming], EC 4.2.1.20
   H2O + D-glyceraldehyde 3-phosphate + L-tryptophan zwitterion ⇌ L-serine + (1S,2R)-1-C-(indol-3-yl)glycerol 3-phosphate(2-)  (intracellular)
   Genes: cg3363 or cg3364 or MetaCyc_GJDM_3014_MONOMER or MetaCyc_GJDM_3015_MONOMER

2. (1S,2R)-1-C-(indol-3-yl)glycerol 3-phosphate D-glyceraldehyde-3-phosphate-lyase, EC 4.1.2.8, 4.2.1.20
   indole + D-glyceraldehyde 3-phosphate ⇌ (1S,2R)-1-C-(indol-3-yl)glycerol 3-phosphate(2-)  (intracellular)
   Genes: cg3364 or MetaCyc_GJDM_3014_MONOMER or MetaCyc_GJDM_3015_MONOMER

3. 1-(2-Carboxyphenylamino)-1-deoxy-D-ribulose-5-phosphate carboxy-lyase(cyclizing), EC 4.1.1.48
   H(+) + 1-(2-carboxylatophenylamino)-1-deoxy-D-ribulose 5-phosphate(3-) ⇌ CO(2) + H2O + (1S,2R)-1-C-(indol-3-yl)glycerol 3-phosphate(2-)  (intracellular)
   Genes: cg2293 or cg3362 or MetaCyc_GJDM_2064_MONOMER or MetaCyc_GJDM_3013_MONOMER

4. prephenate hydro-lyase (decarboxylating; phenylpyruvate-forming), EC 1.3.1.12, 4.2.1.51, 4.2.1.91
   H(+) + prephenate ⇌ CO(2) + H2O + keto-phenylpyruvate  (intracellular)
   Genes: cg3207 or MetaCyc_GJDM_2879_MONOMER

5. L-arogenate hydro-lyase (decarboxylating; L-phenylalanine-forming), EC 4.2.1.51, 4.2.1.91
   H(+) + L-arogenate(1-) ⇌ CO(2) + H2O + L-phenylalanine  (intracellular)
   Genes: cg3207

6. Prephenate:NAD+ oxidoreductase(decarboxylating), EC 1.3.1.12, 1.3.1.43, 1.3.1.52
   prephenate + NAD(+) ⇌ NADH(2-) + CO(2) + 3-(4-hydroxyphenyl)pyruvate  (intracellular)
   Genes: cg0279 or MetaCyc_GJDM_236_MONOMER

7. L-tyrosine:2-oxoglutarate aminotransferase, EC 2.6.1.1, 2.6.1.5, 2.6.1.57, 2.6.1.9
   2-oxoglutarate + L-tyrosine zwitterion ⇌ 3-(4-hydroxyphenyl)pyruvate + L-glutamate  (intracellular)
   Genes: cg0267 or cg2304

8. Prephenate:NADP+ oxidoreductase(decarboxylating), EC 1.3.1.13, 1.3.1.43
   CO(2) + 3-(4-hydroxyphenyl)pyruvate + NADPH ⇌ NADP(+) + prephenate  (intracellular)
   Genes: cg0279

9. Shikimate:NADP+ 3-oxidoreductase, EC 1.1.1.25, 1.1.1.282
   H(+) + NADPH + 3-Dehydroshikimate ⇌ NADP(+) + shikimate  (intracellular)
   Genes: cg0504 or cg1283 or cg1835 or MetaCyc_GJDM_427_MONOMER or MetaCyc_GJDM_1119_MONOMER or MetaCyc_GJDM_1612_MONOMER

10. ATP:shikimate 3-phosphotransferase, EC 2.7.1.71
   H(+) + 3-phosphoshikimate + ADP ⇌ ATP + shikimate  (intracellular)
   Genes: cg1828 or MetaCyc_GJDM_1605_MONOMER

11. Shikimate:pyrroloquinoline-quinone 3-oxidoreductase, EC 1.1.5.8, 1.1.99.25
   3-Dehydroshikimate + pyrroloquinoline quinol(3-) ⇌ pyrroloquinoline quinone + shikimate  (intracellular)
   Genes: cg0504 or cg1283 or cg1835

12. shikimate:NAD+ 3-oxidoreductase, EC 1.1.1.-, 1.1.1.25, 1.1.1.282
   H(+) + NADH(2-) + 3-Dehydroshikimate ⇌ shikimate + NAD(+)  (intracellular)
   Genes: cg0504 or cg1283 or cg1835

13. L-phenylalanine:NAD+ oxidoreductase (deaminating), EC 1.4.1.20, 1.4.1.9
   H2O + NAD(+) + L-phenylalanine ⇌ H(+) + NADH(2-) + NH4(+) + keto-phenylpyruvate  (intracellular)
   Genes: cg0267 or cg2304

14. chorismate pyruvate-lyase (amino-accepting; anthranilate-forming), EC 4.1.3.27
   H(+) + anthranilate + H2O + pyruvate ⇌ NH4(+) + chorismate(2-)  (intracellular)
   Genes: cg3359 or cg3360

15. 5-O-(1-Carboxyvinyl)-3-phosphoshikimate phosphate-lyase (chorismate-forming), EC 4.2.3.5
   chorismate(2-) + phosphate ⇌ 5-O-(1-carboxylatovinyl)-3-phosphonatoshikimate  (intracellular)
   Genes: cg1829 or MetaCyc_GJDM_1606_MONOMER

16. Phosphoenolpyruvate:3-phosphoshikimate 5-O-(1-carboxyvinyl)-transferase, EC 2.5.1.19
   3-phosphoshikimate + phosphoenolpyruvate ⇌ 5-O-(1-carboxylatovinyl)-3-phosphonatoshikimate + phosphate  (intracellular)
   Genes: cg0873 or MetaCyc_GJDM_753_MONOMER

17. Chorismate pyruvate-lyase (amino-accepting), EC 4.1.3.27
   H(+) + anthranilate + pyruvate + L-glutamate ⇌ chorismate(2-) + L-glutamine zwitterion  (intracellular)
   Genes: cg3359 or cg3360 or MetaCyc_GJDM_987_MONOMER or MetaCyc_GJDM_3010_MONOMER or MetaCyc_GJDM_3011_MONOMER

18. Chorismate pyruvatemutase, EC 5.4.99.5
   chorismate(2-) ⇌ prephenate  (intracellular)
   Genes: cg0975 or MetaCyc_GJDM_2879_MONOMER

19. L-Phenylalanine:oxygen oxidoreductase (deaminating), EC 1.4.3.2
   H2O + dioxygen + L-phenylalanine ⇌ NH4(+) + keto-phenylpyruvate + hydrogen peroxide  (intracellular)
   Genes: cg0267 or cg2304

20. L-Tyrosine:oxygen oxidoreductase (deaminating), EC 1.4.3.2
   H(+) + H2O + dioxygen + L-tyrosine zwitterion ⇌ H(+) + NH4(+) + 3-(4-hydroxyphenyl)pyruvate + hydrogen peroxide  (intracellular)
   Genes: cg0267 or cg2304

21. L-tyrosine:pyruvate aminotransferase, EC 2.6.1.58
   pyruvate + L-tyrosine zwitterion ⇌ 3-(4-hydroxyphenyl)pyruvate + L-alanine zwitterion  (intracellular)
   Genes: cg0267 or cg2304

22. L-phenylalanine:pyruvate aminotransferase, EC 2.6.1.58
   pyruvate + L-phenylalanine ⇌ keto-phenylpyruvate + L-alanine zwitterion  (intracellular)
   Genes: cg0267 or cg2304

23. L-Phenylalanine:2-oxoglutarate aminotransferase, EC 2.6.1.1, 2.6.1.24, 2.6.1.42, 2.6.1.5, 2.6.1.57, 2.6.1.58, 2.6.1.60, 2.6.1.7, 2.6.1.9
   2-oxoglutarate + L-phenylalanine ⇌ keto-phenylpyruvate + L-glutamate  (intracellular)
   Genes: cg0267 or cg2304 or MetaCyc_GJDM_252_MONOMER or MetaCyc_GJDM_2588_MONOMER

24. L-serine hydro-lyase (adding indole; L-tryptophan-forming), EC 4.2.1.122, 4.2.1.20
   H2O + L-tryptophan zwitterion ⇌ indole + L-serine  (intracellular)
   Genes: cg3363 or cg3364 or MetaCyc_GJDM_3014_MONOMER or MetaCyc_GJDM_3015_MONOMER

25. Phosphoenolpyruvate:D-erythrose-4-phosphate C-(1-carboxyvinyl)transferase (phosphate hydrolysing, 2-carboxy-2-oxoethyl-forming), EC 2.5.1.54, 4.1.2.15
   H2O + D-erythrose 4-phosphate(2-) + phosphoenolpyruvate ⇌ 7-phospho-2-dehydro-3-deoxy-D-arabino-heptonate + phosphate  (intracellular)
   Genes: cg1129 or cg2391 or MetaCyc_GJDM_2152_MONOMER or MetaCyc_GJDM_982_MONOMER

26. 2-Dehydro-3-deoxy-D-arabino-heptonate 7-phosphate phosphate-lyase (cyclyzing), EC 4.2.3.4, 4.6.1.3
   (-)-3-dehydroquinate + phosphate ⇌ 7-phospho-2-dehydro-3-deoxy-D-arabino-heptonate  (intracellular)
   Genes: cg1827 or MetaCyc_GJDM_1604_MONOMER

27. N-(5-Phospho-D-ribosyl)anthranilate:pyrophosphate phosphoribosyl-transferase, EC 2.4.2.18
   anthranilate + 5-phosphoribosyl diphosphate ⇌ diphosphate(3-) + N-(5-phosphonato-beta-D-ribosyl)anthranilate  (intracellular)
   Genes: cg3361 or MetaCyc_GJDM_3012_MONOMER

28. N-(5-Phospho-beta-D-ribosyl)anthranilate ketol-isomerase, EC 5.3.1.24
   N-(5-phosphonato-beta-D-ribosyl)anthranilate ⇌ 1-(2-carboxylatophenylamino)-1-deoxy-D-ribulose 5-phosphate(3-)  (intracellular)
   Genes: cg3362 or MetaCyc_GJDM_3013_MONOMER

29. 3-Dehydroquinate hydro-lyase, EC 4.2.1.10
   H2O + 3-Dehydroshikimate ⇌ (-)-3-dehydroquinate  (intracellular)
   Genes: cg0503 or MetaCyc_GJDM_426_MONOMER

Genes: cg3363, cg3364, MetaCyc_GJDM_3014_MONOMER, MetaCyc_GJDM_3015_MONOMER, cg0267, cg2304, MetaCyc_GJDM_252_MONOMER, MetaCyc_GJDM_2588_MONOMER, cg1129, cg2391, MetaCyc_GJDM_2152_MONOMER, MetaCyc_GJDM_982_MONOMER, cg1829, MetaCyc_GJDM_1606_MONOMER, cg2293, cg3362, MetaCyc_GJDM_2064_MONOMER, MetaCyc_GJDM_3013_MONOMER, cg3361, MetaCyc_GJDM_3012_MONOMER, cg3359, cg3360, MetaCyc_GJDM_987_MONOMER, MetaCyc_GJDM_3010_MONOMER, MetaCyc_GJDM_3011_MONOMER, cg0975, MetaCyc_GJDM_2879_MONOMER, cg3207, cg0279, MetaCyc_GJDM_236_MONOMER, cg0873, MetaCyc_GJDM_753_MONOMER, cg1828, MetaCyc_GJDM_1605_MONOMER, cg0504, cg1283, cg1835, MetaCyc_GJDM_427_MONOMER, MetaCyc_GJDM_1119_MONOMER, MetaCyc_GJDM_1612_MONOMER, cg0503, MetaCyc_GJDM_426_MONOMER, cg1827, MetaCyc_GJDM_1604_MONOMER